iHeri (maureencarey/paradigm): Transport, Inner Membrane
Organism: an organism or community that the file does not name
40 reactions.
The model file names no subsystems; reactions are grouped by the subsystem or pathway that their identifiers have in BiGG, VMH, KEGG or MetaCyc, so a group may be only a fragment of its pathway.

1. Phosphatidylethanolamine transport via ABC system (n-C14:0, periplasm)
   ATP [cytoplasm] + H2O [cytoplasm] + Phosphatidylethanolamine (ditetradecanoyl, n-C14:0) [cytoplasm] → ADP [cytoplasm] + H+ [cytoplasm] + Phosphatidylethanolamine (ditetradecanoyl, n-C14:0) [extracellular] + Phosphate [cytoplasm]

2. 1,4-alpha-D-glucan transport via ABC system (periplasm)
   1,4-alpha-D-glucan [extracellular] + ATP [cytoplasm] + H2O [cytoplasm] → 1,4-alpha-D-glucan [cytoplasm] + ADP [cytoplasm] + H+ [cytoplasm] + Phosphate [cytoplasm]

3. Phosphatidylglycerol transport via ABC system (n-C16:0, periplasm)
   ATP [cytoplasm] + H2O [cytoplasm] + Phosphatidylglycerol (dihexadecanoyl, n-C16:0) [cytoplasm] → ADP [cytoplasm] + H+ [cytoplasm] + Phosphatidylglycerol (dihexadecanoyl, n-C16:0) [extracellular] + Phosphate [cytoplasm]

4. Phosphatidylglycerophosphate transport via ABC system (n-C12:0, periplasm)
   ATP [cytoplasm] + H2O [cytoplasm] + Phosphatidylglycerophosphate (didodecanoyl, n-C12:0) [cytoplasm] → ADP [cytoplasm] + H+ [cytoplasm] + Phosphatidylglycerophosphate (didodecanoyl, n-C12:0) [extracellular] + Phosphate [cytoplasm]

5. Phosphatidylglycerophosphate transport via ABC system (n-C14:1, periplasm)
   ATP [cytoplasm] + H2O [cytoplasm] + Phosphatidylglycerophosphate (ditetradec-7-enoyl, n-C14:1) [cytoplasm] → ADP [cytoplasm] + H+ [cytoplasm] + Phosphatidylglycerophosphate (ditetradec-7-enoyl, n-C14:1) [extracellular] + Phosphate [cytoplasm]

6. Iron (III) transport via ABC system (GTP) (periplasm)
   Iron (Fe3+) [extracellular] + GTP [cytoplasm] + H2O [cytoplasm] → Iron (Fe3+) [cytoplasm] + GDP [cytoplasm] + H+ [cytoplasm] + Phosphate [cytoplasm]

7. Phosphatidate transport via ABC system (n-C12:0, periplasm)
   ATP [cytoplasm] + H2O [cytoplasm] + 1,2-didodecanoyl-sn-glycerol 3-phosphate [cytoplasm] → ADP [cytoplasm] + H+ [cytoplasm] + 1,2-didodecanoyl-sn-glycerol 3-phosphate [extracellular] + Phosphate [cytoplasm]

8. Butanesulfonate transport via ABC system (periplasm)
   ATP [cytoplasm] + Butanesulfonate [extracellular] + H2O [cytoplasm] → ADP [cytoplasm] + Butanesulfonate [cytoplasm] + H+ [cytoplasm] + Phosphate [cytoplasm]

9. Phosphatidate transport via ABC system (n-C18:0, periplasm)
   ATP [cytoplasm] + H2O [cytoplasm] + 1,2-dioctadecanoyl-sn-glycerol 3-phosphate [cytoplasm] → ADP [cytoplasm] + H+ [cytoplasm] + 1,2-dioctadecanoyl-sn-glycerol 3-phosphate [extracellular] + Phosphate [cytoplasm]

10. Phosphatidate transport via ABC system (n-C18:1, periplasm)
   ATP [cytoplasm] + H2O [cytoplasm] + 1,2-dioctadec-11-enoyl-sn-glycerol 3-phosphate [cytoplasm] → ADP [cytoplasm] + H+ [cytoplasm] + 1,2-dioctadec-11-enoyl-sn-glycerol 3-phosphate [extracellular] + Phosphate [cytoplasm]

11. Phosphatidylserine transport via ABC system (n-C18:1, periplasm)
   ATP [cytoplasm] + H2O [cytoplasm] + Phosphatidylserine (dioctadec-11-enoyl, n-C18:1) [cytoplasm] → ADP [cytoplasm] + H+ [cytoplasm] + Phosphate [cytoplasm] + Phosphatidylserine (dioctadec-11-enoyl, n-C18:1) [extracellular]

12. Phosphatidylethanolamine transport via ABC system (n-C12:0, periplasm)
   ATP [cytoplasm] + H2O [cytoplasm] + Phosphatidylethanolamine (didodecanoyl, n-C12:0) [cytoplasm] → ADP [cytoplasm] + H+ [cytoplasm] + Phosphatidylethanolamine (didodecanoyl, n-C12:0) [extracellular] + Phosphate [cytoplasm]

13. Phosphatidylethanolamine transport via ABC system (n-C18:0, periplasm)
   ATP [cytoplasm] + H2O [cytoplasm] + Phosphatidylethanolamine (dioctadecanoyl, n-C18:0) [cytoplasm] → ADP [cytoplasm] + H+ [cytoplasm] + Phosphatidylethanolamine (dioctadecanoyl, n-C18:0) [extracellular] + Phosphate [cytoplasm]

14. Phosphatidylethanolamine transport via ABC system (n-C18:1, periplasm)
   ATP [cytoplasm] + H2O [cytoplasm] + Phosphatidylethanolamine (dioctadec-11-enoyl, n-C18:1) [cytoplasm] → ADP [cytoplasm] + H+ [cytoplasm] + Phosphatidylethanolamine (dioctadec-11-enoyl, n-C18:1) [extracellular] + Phosphate [cytoplasm]

15. Phosphatidylglycerol transport via ABC system (n-C14:1, periplasm)
   ATP [cytoplasm] + H2O [cytoplasm] + Phosphatidylglycerol (ditetradec-7-enoyl, n-C14:1) [cytoplasm] → ADP [cytoplasm] + H+ [cytoplasm] + Phosphatidylglycerol (ditetradec-7-enoyl, n-C14:1) [extracellular] + Phosphate [cytoplasm]

16. Phosphatidylglycerol transport via ABC system (n-C18:0, periplasm)
   ATP [cytoplasm] + H2O [cytoplasm] + Phosphatidylglycerol (dioctadecanoyl, n-C18:0) [cytoplasm] → ADP [cytoplasm] + H+ [cytoplasm] + Phosphatidylglycerol (dioctadecanoyl, n-C18:0) [extracellular] + Phosphate [cytoplasm]

17. Phosphatidylglycerophosphate transport via ABC system (n-C14:0, periplasm)
   ATP [cytoplasm] + H2O [cytoplasm] + Phosphatidylglycerophosphate (ditetradecanoyl, n-C14:0) [cytoplasm] → ADP [cytoplasm] + H+ [cytoplasm] + Phosphatidylglycerophosphate (ditetradecanoyl, n-C14:0) [extracellular] + Phosphate [cytoplasm]

18. Phosphatidylserine transport via ABC system (n-C14:0, periplasm)
   ATP [cytoplasm] + H2O [cytoplasm] + Phosphatidylserine (ditetradecanoyl, n-C14:0) [cytoplasm] → ADP [cytoplasm] + H+ [cytoplasm] + Phosphate [cytoplasm] + Phosphatidylserine (ditetradecanoyl, n-C14:0) [extracellular]

19. Phosphatidate transport via ABC system (n-C16:1, periplasm)
   ATP [cytoplasm] + H2O [cytoplasm] + 1,2-dihexadec-9-enoyl-sn-glycerol 3-phosphate [cytoplasm] → ADP [cytoplasm] + H+ [cytoplasm] + 1,2-dihexadec-9-enoyl-sn-glycerol 3-phosphate [extracellular] + Phosphate [cytoplasm]

20. Phosphatidylserine transport via ABC system (n-C18:0, periplasm)
   ATP [cytoplasm] + H2O [cytoplasm] + Phosphatidylserine (dioctadecanoyl, n-C18:0) [cytoplasm] → ADP [cytoplasm] + H+ [cytoplasm] + Phosphate [cytoplasm] + Phosphatidylserine (dioctadecanoyl, n-C18:0) [extracellular]

21. Phosphatidylethanolamine transport via ABC system (n-C14:1, periplasm)
   ATP [cytoplasm] + H2O [cytoplasm] + Phosphatidylethanolamine (ditetradec-7-enoyl, n-C14:1) [cytoplasm] → ADP [cytoplasm] + H+ [cytoplasm] + Phosphatidylethanolamine (ditetradec-7-enoyl, n-C14:1) [extracellular] + Phosphate [cytoplasm]

22. Phosphatidylglycerol transport via ABC system (n-C16:1, periplasm)
   ATP [cytoplasm] + H2O [cytoplasm] + Phosphatidylglycerol (dihexadec-9-enoyl, n-C16:1) [cytoplasm] → ADP [cytoplasm] + H+ [cytoplasm] + Phosphatidylglycerol (dihexadec-9-enoyl, n-C16:1) [extracellular] + Phosphate [cytoplasm]

23. Phosphatidylglycerophosphate transport via ABC system (n-C16:0, periplasm)
   ATP [cytoplasm] + H2O [cytoplasm] + Phosphatidylglycerophosphate (dihexadecanoyl, n-C16:0) [cytoplasm] → ADP [cytoplasm] + H+ [cytoplasm] + Phosphatidylglycerophosphate (dihexadecanoyl, n-C16:0) [extracellular] + Phosphate [cytoplasm]

24. Phosphatidylglycerophosphate transport via ABC system (n-C18:1, periplasm)
   ATP [cytoplasm] + H2O [cytoplasm] + Phosphatidylglycerophosphate (dioctadec-11-enoyl, n-C18:1) [cytoplasm] → ADP [cytoplasm] + H+ [cytoplasm] + Phosphatidylglycerophosphate (dioctadec-11-enoyl, n-C18:1) [extracellular] + Phosphate [cytoplasm]

25. Phosphatidylethanolamine transport via ABC system (n-C16:0, periplasm)
   ATP [cytoplasm] + H2O [cytoplasm] + Phosphatidylethanolamine (dihexadecanoyl, n-C16:0) [cytoplasm] → ADP [cytoplasm] + H+ [cytoplasm] + Phosphatidylethanolamine (dihexadecanoyl, n-C16:0) [extracellular] + Phosphate [cytoplasm]

26. Phosphatidylethanolamine transport via ABC system (n-C16:1, periplasm)
   ATP [cytoplasm] + H2O [cytoplasm] + Phosphatidylethanolamine (dihexadec-9enoyl, n-C16:1) [cytoplasm] → ADP [cytoplasm] + H+ [cytoplasm] + Phosphatidylethanolamine (dihexadec-9enoyl, n-C16:1) [extracellular] + Phosphate [cytoplasm]

27. Phosphatidylglycerol transport via ABC system (n-C12:0, periplasm)
   ATP [cytoplasm] + H2O [cytoplasm] + Phosphatidylglycerol (didodecanoyl, n-C12:0) [cytoplasm] → ADP [cytoplasm] + H+ [cytoplasm] + Phosphatidylglycerol (didodecanoyl, n-C12:0) [extracellular] + Phosphate [cytoplasm]

28. Phosphatidylglycerol transport via ABC system (n-C14:0, periplasm)
   ATP [cytoplasm] + H2O [cytoplasm] + Phosphatidylglycerol (ditetradecanoyl, n-C14:0) [cytoplasm] → ADP [cytoplasm] + H+ [cytoplasm] + Phosphatidylglycerol (ditetradecanoyl, n-C14:0) [extracellular] + Phosphate [cytoplasm]

29. Phosphatidylglycerol transport via ABC system (n-C18:1, periplasm)
   ATP [cytoplasm] + H2O [cytoplasm] + Phosphatidylglycerol (dioctadec-11-enoyl, n-C18:1) [cytoplasm] → ADP [cytoplasm] + H+ [cytoplasm] + Phosphatidylglycerol (dioctadec-11-enoyl, n-C18:1) [extracellular] + Phosphate [cytoplasm]

30. Phosphatidylglycerophosphate transport via ABC system (n-C16:1, periplasm)
   ATP [cytoplasm] + H2O [cytoplasm] + Phosphatidylglycerophosphate (dihexadec-9-enoyl, n-C16:1) [cytoplasm] → ADP [cytoplasm] + H+ [cytoplasm] + Phosphatidylglycerophosphate (dihexadec-9-enoyl, n-C16:1) [extracellular] + Phosphate [cytoplasm]

31. Phosphatidylglycerophosphate transport via ABC system (n-C18:0, periplasm)
   ATP [cytoplasm] + H2O [cytoplasm] + Phosphatidylglycerophosphate (dioctadecanoyl, n-C18:0) [cytoplasm] → ADP [cytoplasm] + H+ [cytoplasm] + Phosphatidylglycerophosphate (dioctadecanoyl, n-C18:0) [extracellular] + Phosphate [cytoplasm]

32. KDO(2)-lipid IV A transport via ABC system (periplasm)
   ATP [cytoplasm] + H2O [cytoplasm] + KDO(2)-lipid IV(A) [cytoplasm] → ADP [cytoplasm] + H+ [cytoplasm] + KDO(2)-lipid IV(A) [extracellular] + Phosphate [cytoplasm]

33. Isethionate transport via ABC system (periplasm)
   ATP [cytoplasm] + H2O [cytoplasm] + Isethionic acid [extracellular] → ADP [cytoplasm] + H+ [cytoplasm] + Isethionic acid [cytoplasm] + Phosphate [cytoplasm]

34. Phosphatidate transport via ABC system (n-C14:1, periplasm)
   ATP [cytoplasm] + H2O [cytoplasm] + 1,2-ditetradec-7-enoyl-sn-glycerol 3-phosphate [cytoplasm] → ADP [cytoplasm] + H+ [cytoplasm] + 1,2-ditetradec-7-enoyl-sn-glycerol 3-phosphate [extracellular] + Phosphate [cytoplasm]

35. Phosphatidylserine transport via ABC system (n-C12:0, periplasm)
   ATP [cytoplasm] + H2O [cytoplasm] + Phosphatidylserine (didodecanoyl, n-C12:0) [cytoplasm] → ADP [cytoplasm] + H+ [cytoplasm] + Phosphate [cytoplasm] + Phosphatidylserine (didodecanoyl, n-C12:0) [extracellular]

36. Phosphatidylserine transport via ABC system (n-C16:0, periplasm)
   ATP [cytoplasm] + H2O [cytoplasm] + Phosphatidylserine (dihexadecanoyl, n-C16:0) [cytoplasm] → ADP [cytoplasm] + H+ [cytoplasm] + Phosphate [cytoplasm] + Phosphatidylserine (dihexadecanoyl, n-C16:0) [extracellular]

37. Phosphatidate transport via ABC system (n-C14:0, periplasm)
   ATP [cytoplasm] + H2O [cytoplasm] + 1,2-ditetradecanoyl-sn-glycerol 3-phosphate [cytoplasm] → ADP [cytoplasm] + H+ [cytoplasm] + 1,2-ditetradecanoyl-sn-glycerol 3-phosphate [extracellular] + Phosphate [cytoplasm]

38. Phosphatidate transport via ABC system (n-C16:0, periplasm)
   ATP [cytoplasm] + H2O [cytoplasm] + 1,2-dihexadecanoyl-sn-glycerol 3-phosphate [cytoplasm] → ADP [cytoplasm] + H+ [cytoplasm] + 1,2-dihexadecanoyl-sn-glycerol 3-phosphate [extracellular] + Phosphate [cytoplasm]

39. Phosphatidylserine transport via ABC system (n-C14:1, periplasm)
   ATP [cytoplasm] + H2O [cytoplasm] + Phosphatidylserine (ditetradec-7-enoyl, n-C14:1) [cytoplasm] → ADP [cytoplasm] + H+ [cytoplasm] + Phosphate [cytoplasm] + Phosphatidylserine (ditetradec-7-enoyl, n-C14:1) [extracellular]

40. Phosphatidylserine transport via ABC system (n-C16:1, periplasm)
   ATP [cytoplasm] + H2O [cytoplasm] + Phosphatidylserine (dihexadec-9-enoyl, n-C16:1) [cytoplasm] → ADP [cytoplasm] + H+ [cytoplasm] + Phosphate [cytoplasm] + Phosphatidylserine (dihexadec-9-enoyl, n-C16:1) [extracellular]